C4 photosynthetic carbon assimilation cycle, PEPCK type in Edwardsiella ictaluri
Subsystem of Edwardsiella_ictaluri_Metacyc (JunGeng/Microbiota-D3), a genome-scale metabolic model of Edwardsiella ictaluri. It holds 5 reactions and 5 genes.

1. alanine aminotransferase;alanine:2-oxoglutarate aminotransferase;alanine transaminase;glutamatemdashpyruvate aminotransferase;L-alanine:2-oxoglutarate aminotransferase, EC 2.6.1.2
   2-oxoglutarate + L-alanine ⇌ L-glutamate + pyruvate  (system)
   Genes: DB741_RS12295

2. aspartate aminotransferase;aspartate transaminase, EC 2.6.1.1
   2-oxoglutarate + L-aspartate ⇌ L-glutamate + oxaloacetate  (system)
   Genes: DB741_RS06235

3. phosphoenolpyruvate carboxykinase (ATP), EC 4.1.1.49
   ATP + oxaloacetate → ADP + CO2 + phosphoenolpyruvate  (system)
   Genes: pckA

4. phosphoenolpyruvate carboxylase, EC 4.1.1.31
   hydrogencarbonate + phosphoenolpyruvate → oxaloacetate + phosphate  (system)
   Genes: ppc

5. malate dehydrogenase (oxaloacetate-decarboxylating) (NADP+), EC 1.1.1.40
   (S)-malate + NADP+ → CO2 + NADPH + pyruvate  (system)
   Genes: maeB

Genes: DB741_RS12295, DB741_RS06235, pckA, ppc, maeB